akk_GCF_026072915.1 (Zhangjyfree/fast-mic-manuscript): methylaspartate cycle
Organism: an organism or community that the file does not name
31 reactions and 11 genes.

1. L-Glutamate:NAD+ oxidoreductase (deaminating), EC 1.4.1.3
   H2O + NAD + L-Glutamate <=> H+ + NH3 + NADH + 2-Oxoglutarate  (cytosol)
   Genes: NZ_AP025943_1_1955

2. (S)-malate:NAD+ oxidoreductase, EC 1.1.1.37
   NAD + L-Malate <=> H+ + NADH + Oxaloacetate  (cytosol)
   Genes: NZ_AP025943_1_343

3. acetyl-CoA:oxaloacetate C-acetyltransferase (thioester-hydrolysing), EC 2.3.3.3, 2.3.3.16, 2.3.3.1
   H2O + Acetyl-CoA + Oxaloacetate => H+ + CoA + Citrate  (cytosol)
   Genes: NZ_AP025943_1_173

4. citrate hydroxymutase, EC 4.2.1.3
   Citrate <=> Isocitrate  (cytosol)
   Genes: NZ_AP025943_1_898

5. Isocitrate:NADP+ oxidoreductase (decarboxylating), EC 1.1.1.42
   NADP + Isocitrate => CO2 + NADPH + 2-Oxoglutarate  (cytosol)
   Genes: NZ_AP025943_1_2255

6. Isocitrate:NADP+ oxidoreductase (decarboxylating), EC 1.1.1.42
   NADP + Isocitrate <=> H+ + NADPH + Oxalosuccinate  (cytosol)
   Genes: NZ_AP025943_1_2255

7. oxalosuccinate carboxy-lyase (2-oxoglutarate-forming), EC 1.1.1.42
   H+ + Oxalosuccinate => CO2 + 2-Oxoglutarate  (cytosol)
   Genes: NZ_AP025943_1_2255

8. Isocitrate:NADP+ oxidoreductase, EC 1.1.1.42
   NADP + D-threo-Isocitric acid <=> H+ + NADPH + Oxalosuccinate  (cytosol)
   Genes: NZ_AP025943_1_2255

9. Isocitrate:NADP+ oxidoreductase, EC 1.1.1.42
   NADP + D-erythro-Isocitric acid <=> H+ + NADPH + Oxalosuccinate  (cytosol)
   Genes: NZ_AP025943_1_2255

10. isocitrate hydro-lyase (cis-aconitate-forming), EC 4.2.1.3
   Isocitrate <=> H2O + cis-Aconitate  (cytosol)
   Genes: NZ_AP025943_1_898

11. citrate hydro-lyase (cis-aconitate-forming), EC 4.2.1.3
   Citrate <=> H2O + cis-Aconitate  (cytosol)
   Genes: NZ_AP025943_1_898

12. isocitrate hydro-lyase (cis-aconitate-forming), EC 4.2.1.3
   D-threo-Isocitric acid <=> H2O + cis-Aconitate  (cytosol)
   Genes: NZ_AP025943_1_898

13. isocitrate hydro-lyase (cis-aconitate-forming), EC 4.2.1.3
   D-erythro-Isocitric acid <=> H2O + cis-Aconitate  (cytosol)
   Genes: NZ_AP025943_1_898

14. citrate hydroxymutase, EC 4.2.1.3
   Citrate <=> D-threo-Isocitric acid  (cytosol)
   Genes: NZ_AP025943_1_898

15. Isocitrate:NADP+ oxidoreductase (decarboxylating), EC 1.1.1.42
   NADP + D-threo-Isocitric acid => CO2 + NADPH + 2-Oxoglutarate  (cytosol)
   Genes: NZ_AP025943_1_2255

16. citrate hydroxymutase, EC 4.2.1.3
   Citrate <=> D-erythro-Isocitric acid  (cytosol)
   Genes: NZ_AP025943_1_898

17. Isocitrate:NADP+ oxidoreductase (decarboxylating), EC 1.1.1.42
   NADP + D-erythro-Isocitric acid => CO2 + NADPH + 2-Oxoglutarate  (cytosol)
   Genes: NZ_AP025943_1_2255

18. (R)-Methylmalonyl-CoA CoA-carbonylmutase, EC 5.4.99.2
   L-methylmalonyl-CoA <=> Succinyl-CoA  (cytosol)
   Genes: NZ_AP025943_1_2407

19. Succinate:CoA ligase (ADP-forming), EC 6.2.1.5
   ATP + CoA + Succinate <=> Phosphate + ADP + Succinyl-CoA  (cytosol)
   Genes: NZ_AP025943_1_2132 and NZ_AP025943_1_2133

20. (S)-malate hydro-lyase (fumarate-forming), EC 4.2.1.2
   L-Malate <=> H2O + Fumarate  (cytosol)
   Genes: NZ_AP025943_1_2157

21. fumarate reductase, EC 1.3.5.1
   Fumarate + Menaquinol 8 => Succinate + Menaquinone 8  (cytosol)
   Genes: NZ_AP025943_1_1254

22. fumarate reductase complex (i.e. FRD, involved in anaerobic respiration, repressed in aerobic respiration), EC 1.3.5.1
   Succinate + Ubiquinone-8 => Fumarate + Ubiquinol-8  (cytosol)
   Genes: NZ_AP025943_1_1254

23. fumarate reductase, EC 1.3.5.1
   Fumarate + 2-Demethylmenaquinol 8 => Succinate + 2-Demethylmenaquinone 8  (cytosol)
   Genes: NZ_AP025943_1_1254

24. Succinic dehydrogenase, EC 1.3.5.1
   Succinate + Ubiquinone-6 => Fumarate + Ubiquinol-6  (cytosol)
   Genes: NZ_AP025943_1_1254

25. fumarate reductase, EC 1.3.5.1
   Fumarate + Menaquinol6 => Succinate + Menaquinone6  (cytosol)
   Genes: NZ_AP025943_1_1254

26. succinate dehydrogenase (menaquinol 7:0 proton), EC 1.3.5.1
   Fumarate [cytosol] + mql7 [extracellular space] <=> Succinate [cytosol] + Menaquinone 7 [extracellular space]
   Genes: NZ_AP025943_1_1254

27. succinate dehydrogenase (methylmenaquinol 7: 0proton), EC 1.3.5.1
   Fumarate [cytosol] + methymenaquinol 7 [extracellular space] => Succinate [cytosol] + methylmenaquinone 7 [extracellular space]
   Genes: NZ_AP025943_1_1254

28. Propanoyl-CoA:carbon-dioxide ligase (ADP-forming), EC 6.4.1.3
   ATP + H2CO3 + Propionyl-CoA => Phosphate + H+ + ADP + D-methylmalonyl-CoA  (cytosol)
   Genes: NZ_AP025943_1_1730

29. Methylmalonyl-CoA epimerase, EC 5.1.99.1
   L-methylmalonyl-CoA <=> D-methylmalonyl-CoA  (cytosol)

30. Itaconate:CoA ligase (ADP-forming), EC 6.2.1.5
   H+ + ATP + CoA + Itaconate <=> Phosphate + ADP + Itaconyl-CoA  (cytosol)
   Genes: NZ_AP025943_1_2132 and NZ_AP025943_1_2133

31. butanoyl-CoA:carbon-dioxide ligase (ADP-forming), EC 6.4.1.3
   4 H+ + ATP + H2CO3 + Butyryl-CoA => Phosphate + ADP + Ethylmalonyl-CoA  (cytosol)
   Genes: NZ_AP025943_1_1730